Lactobacillus curvatus strain WiKim38 (Tjmoutinho/Lactobacillus): Fatty acid elongation
Organism: Latilactobacillus curvatus
6 reactions and 1 gene.
The model file names no subsystems; reactions are grouped by the subsystem or pathway that their identifiers have in BiGG, VMH, KEGG or MetaCyc, so a group may be only a fragment of its pathway.

1. Hexanoyl-CoA:acetyl-CoA C-acyltransferase (rxn03248_c), EC 2.3.1.16
   Acetyl-CoA + Hexanoyl-CoA ⇌ CoA + 3-Oxooctanoyl-CoA  (cytosol)
   Genes: 28038_._26_._peg_._493

2. Octanoyl-CoA:acetyl-CoA C-acyltransferase (rxn02680_c), EC 2.3.1.16
   Acetyl-CoA + Octanoyl-CoA ⇌ CoA + 3-Oxodecanoyl-CoA  (cytosol)
   Genes: 28038_._26_._peg_._493

3. myristoyl-CoA:acetylCoA C-myristoyltransferase (rxn02804_c), EC 2.3.1.155, 2.3.1.16
   Acetyl-CoA + Myristoyl-CoA ⇌ CoA + 3-Oxopalmitoyl-CoA  (cytosol)
   Genes: 28038_._26_._peg_._493

4. Decanoyl-CoA:acetyl-CoA C-acyltransferase (rxn03243_c), EC 2.3.1.16
   Acetyl-CoA + Decanoyl-CoA ⇌ CoA + 3-Oxododecanoyl-CoA  (cytosol)
   Genes: 28038_._26_._peg_._493

5. butanoyl-CoA:acetyl-CoA C-butanoyltransferase (rxn00874_c), EC 2.3.1.16, 2.3.1.9
   Acetyl-CoA + Butyryl-CoA ⇌ CoA + 3-Oxohexanoyl-CoA  (cytosol)
   Genes: 28038_._26_._peg_._493 or 28038_._26_._peg_._493

6. Lauroyl-CoA:acetyl-CoA C-acyltransferase (rxn06510_c), EC 2.3.1.16
   Acetyl-CoA + Lauroyl-CoA ⇌ CoA + 3-Oxotetradecanoyl-CoA  (cytosol)
   Genes: 28038_._26_._peg_._493